One subsystem of 218496.4 (emmamglass/reconstructor), a genome-scale metabolic model of Tropheryma whipplei TW08/27: 4 reactions and 4 genes.
The model file names no subsystems; reactions are grouped by the subsystem or pathway that their identifiers have in BiGG, VMH, KEGG or MetaCyc, so a group may be only a fragment of its pathway.
The model names genes by KEGG entries, such as twh:TWT_484. These are probably homologs, not this organism's own genes.

reaction | equation | compartment | EC | gene rule | PMID
1-Deoxy-D-Xylulose-5-Phosphate Synthase | Pyruvate + H+ + Glyceraldehyde3-phosphate → 1-deoxy-D-xylulose5-phosphate + CO2 | cytosol | 2.2.1.7 | twh:TWT_484 | -
Thiamine Pyrophosphokinase | Thiamin + ATP ⇌ AMP + TPP + H+ | cytosol | 2.7.6.2 | twh:TWT_008 | -
Thiamin Diphosphate Phosphohydrolase | H2O + TPP ⇌ Phosphate + H+ + Thiamine phosphate | cytosol | 3.6.1.15 | psuu:Psuf_007680 | -
Rxnqt-4191.D | Thiamine phosphate + H2O → Phosphate + H+ + Thiamin | cytosol | 3.1.3.-, 3.1.3.100, 3.1.3.2 | psuu:Psuf_007680 or llm:llmg_1854 | -

Subsystem: Thiamine metabolism